Arginine and proline metabolism in Prevotella sp. CAG:891 (metagenomic species pangenome msp_0475)
Subsystem of Gut microbiome atlas model msp_0475, a genome-scale metabolic model of Prevotella sp. CAG:891 (metagenomic species pangenome msp_0475). It holds 10 reactions.
The model file names no subsystems; reactions are grouped by the subsystem or pathway that their identifiers have in BiGG, VMH, KEGG or MetaCyc, so a group may be only a fragment of its pathway.

1. L-Arginine carboxy-lyase, EC 4.1.1.19
   L-Arginine + H+ -> CO2 + Agmatine  (cytosol)

2. Agmatine iminohydrolase, EC 3.5.3.12
   H2O + Agmatine -> NH3 + N-Carbamoylputrescine  (cytosol)

3. N-Carbamoylputrescine amidohydrolase, EC 3.5.1.53
   H2O + 2 H+ + N-Carbamoylputrescine -> CO2 + NH3 + Putrescine  (cytosol)

4. Acetyl-CoA:alkane-alpha,omega-diamine N-acetyltransferase, EC 2.3.1.57
   Acetyl-CoA + Putrescine -> CoA + H+ + N-Acetylputrescine  (cytosol)

5. putrescine:2-oxoglutarate aminotransferase, EC 2.6.1.29, 2.6.1.82
   2-Oxoglutarate + Putrescine <-> L-Glutamate + 4-Aminobutanal  (cytosol)

6. 4-aminobutanal:NAD+ 1-oxidoreductase, EC 1.2.1.19, 1.2.1.3
   H2O + NAD + 4-Aminobutanal -> NADH + 2 H+ + GABA  (cytosol)

7. alpha-Aminobutyryl histidine hydrolase, EC 3.4.13.3
   H2O + Homocarnosine <-> L-Histidine + GABA  (cytosol)

8. L-Ornithine ammonia-lyase(cyclizing), EC 4.3.1.12
   Ornithine -> NH3 + H+ + L-Proline  (cytosol)

9. ATP:N-acetyl-L-glutamate 5-phosphotransferase, EC 2.7.2.8
   ATP + H+ + N-Acetyl-L-glutamate <-> ADP + n-acetylglutamyl-phosphate  (cytosol)

10. N-Acetyl-L-glutamate-5-semialdehyde:NADP+ 5-oxidoreductase, EC 1.2.1.38
   NADP + Phosphate + 2-Acetamido-5-oxopentanoate <-> NADPH + n-acetylglutamyl-phosphate  (cytosol)